A KEGG organism pathway
Organism: Sporosarcina sp. FA9 (Prokaryotes > Bacteria > Bacilli > Sporosarcina)
Genes are placed on KEGG's reference pathway by orthology. The organism may not use every step.
Only part of this genome's gene assignments is listed here.

[Genes]
- rplK (ACP8HH_17820): large subunit ribosomal protein L11 [K02867]
- rplN (ACP8HH_17705): large subunit ribosomal protein L14 [K02874]
- rplP (ACP8HH_17720): large subunit ribosomal protein L16 [K02878]
- rplX (ACP8HH_17700): large subunit ribosomal protein L24 [K02895]
- rpmB (ACP8HH_06460): large subunit ribosomal protein L28 [K02902]
- rpmG (ACP8HH_10260): large subunit ribosomal protein L33 [K02913]
- rpmG (ACP8HH_17835): large subunit ribosomal protein L33 [K02913]
- rpmJ (ACP8HH_17640): large subunit ribosomal protein L36 [K02919]
- rpsL (ACP8HH_17780): small subunit ribosomal protein S12 [K02950]
- rpsR (ACP8HH_18610): small subunit ribosomal protein S18 [K02963]
- rpsS (ACP8HH_17735): small subunit ribosomal protein S19 [K02965]
- rpsU (ACP8HH_10470): small subunit ribosomal protein S21 [K02970]
- rpsG (ACP8HH_17775): small subunit ribosomal protein S7 [K02992]
- rpsH (ACP8HH_17685): small subunit ribosomal protein S8 [K02994]
- rpsI (ACP8HH_17590): small subunit ribosomal protein S9 [K02996]

The pathway described above: Ribosome - Sporosarcina sp. FA9
KEGG pathway spoq03010
Class: Genetic Information Processing > Translation
